A KEGG organism pathway
Organism: Burkholderia humptydooensis 2002721687 (Prokaryotes > Bacteria > Betaproteobacteria > Burkholderia)
Genes are placed on KEGG's reference pathway by orthology. The organism may not use every step.

Reaction sequence 1 (genes listed for only part of it)
1) GTP => Formamidopyrimidine nucleoside triphosphate. GTP + H2O <=> Formamidopyrimidine nucleoside triphosphate (R00428, EC 3.5.4.16). Catalysed by GTP cyclohydrolase IA: folE (BW21_4241); GTP cyclohydrolase IB: folE2 (BW21_4846).
2) Formamidopyrimidine nucleoside triphosphate => 2,5-Diaminopyrimidine nucleoside triphosphate. Formamidopyrimidine nucleoside triphosphate + H2O <=> 2,5-Diaminopyrimidine nucleoside triphosphate + Formate (R05046, EC 3.5.4.16). Catalysed by GTP cyclohydrolase IA: folE; GTP cyclohydrolase IB: folE2.
3) 2,5-Diaminopyrimidine nucleoside triphosphate <=> 2,5-Diamino-6-(5'-triphosphoryl-3',4'-trihydroxy-2'-oxopentyl)-amino-4-oxopyrimidine (R05048, EC 3.5.4.16). Catalysed by GTP cyclohydrolase IA: folE; GTP cyclohydrolase IB: folE2.
4) 2,5-Diamino-6-(5'-triphosphoryl-3',4'-trihydroxy-2'-oxopentyl)-amino-4-oxopyrimidine => 7,8-Dihydroneopterin 3'-triphosphate. 7,8-Dihydroneopterin 3'-triphosphate + H2O <=> 2,5-Diamino-6-(5'-triphosphoryl-3',4'-trihydroxy-2'-oxopentyl)-amino-4-oxopyrimidine (R04639, EC 3.5.4.16). Catalysed by GTP cyclohydrolase IA: folE; GTP cyclohydrolase IB: folE2.
5) 7,8-Dihydroneopterin 3'-triphosphate => Dihydroneopterin phosphate. 7,8-Dihydroneopterin 3'-triphosphate + H2O <=> Dihydroneopterin phosphate + Diphosphate (R04638, EC 3.6.1.67). Catalysed by dihydroneopterin triphosphate diphosphatase: BW21_3292.
6) Dihydroneopterin phosphate => 7,8-Dihydroneopterin. Reaction R04621. No gene is listed for this step.
Alternative to steps 5-6: 7,8-Dihydroneopterin 3'-triphosphate => 7,8-Dihydroneopterin. 7,8-Dihydroneopterin 3'-triphosphate + 3 H2O <=> 7,8-Dihydroneopterin + 3 Orthophosphate (R04620, EC 3.1.3.1). Catalysed by alkaline phosphatase: BW21_3521, BW21_3522.
7) 7,8-Dihydroneopterin => 6-(Hydroxymethyl)-7,8-dihydropterin. 7,8-Dihydroneopterin <=> Glycolaldehyde + 6-(Hydroxymethyl)-7,8-dihydropterin (R03504, EC 4.1.2.25). Catalysed by 7,8-dihydroneopterin aldolase/epimerase/oxygenase: BW21_3565, BW21_5865.
8) 6-(Hydroxymethyl)-7,8-dihydropterin => 6-Hydroxymethyl-7,8-dihydropterin diphosphate. ATP + 6-(Hydroxymethyl)-7,8-dihydropterin <=> AMP + 6-Hydroxymethyl-7,8-dihydropterin diphosphate (R03503, EC 2.7.6.3). Catalysed by 2-amino-4-hydroxy-6-hydroxymethyldihydropteridine diphosphokinase: folK (BW21_880).
9) From the product of step 7: 6-(Hydroxymethyl)-7,8-dihydropterin => Dihydropteroate. 6-(Hydroxymethyl)-7,8-dihydropterin + 4-Aminobenzoate <=> Dihydropteroate + H2O (R03066, EC 2.5.1.15). Catalysed by dihydropteroate synthase: folP (BW21_2492).
10) From the product of step 8: 6-Hydroxymethyl-7,8-dihydropterin diphosphate => Dihydropteroate. 6-Hydroxymethyl-7,8-dihydropterin diphosphate + 4-Aminobenzoate <=> Diphosphate + Dihydropteroate (R03067, EC 2.5.1.15). Catalysed by dihydropteroate synthase: folP.
11) Dihydropteroate => Dihydrofolate. ATP + Dihydropteroate + L-Glutamate <=> ADP + Orthophosphate + Dihydrofolate (R02237, EC 6.3.2.12, 6.3.2.17). Catalysed by dihydrofolate synthase / folylpolyglutamate synthase: folC (BW21_3747).
12) Dihydrofolate <=> Tetrahydrofolate. Tetrahydrofolate + NAD+ <=> Dihydrofolate + NADH + H+ (R00936, EC 1.5.1.3). Catalysed by dihydrofolate reductase: BW21_1293. Alternatively: Tetrahydrofolate + NADP+ <=> Dihydrofolate + NADPH + H+ (R00939, EC 1.5.1.3). Catalysed by dihydrofolate reductase: BW21_1293.

Reaction sequence 2
1) GTP => Formamidopyrimidine nucleoside triphosphate. Reaction R00428 (folE, folE2), as in step 1 of reaction sequence 1.
2) Formamidopyrimidine nucleoside triphosphate => 2,5-Diaminopyrimidine nucleoside triphosphate. Reaction R05046 (folE, folE2), as in step 2 of reaction sequence 1.
3) 2,5-Diaminopyrimidine nucleoside triphosphate => 2,5-Diamino-6-(5'-triphosphoryl-3',4'-trihydroxy-2'-oxopentyl)-amino-4-oxopyrimidine. Reaction R05048 (folE, folE2), as in step 3 of reaction sequence 1.
4) 2,5-Diamino-6-(5'-triphosphoryl-3',4'-trihydroxy-2'-oxopentyl)-amino-4-oxopyrimidine => 7,8-Dihydroneopterin 3'-triphosphate. Reaction R04639 (folE, folE2), as in step 4 of reaction sequence 1.
5) 7,8-Dihydroneopterin 3'-triphosphate => 6-Carboxy-5,6,7,8-tetrahydropterin. 7,8-Dihydroneopterin 3'-triphosphate + H2O <=> 6-Carboxy-5,6,7,8-tetrahydropterin + Acetaldehyde + Triphosphate (R09959, EC 4.1.2.50). Catalysed by 6-pyruvoyltetrahydropterin/6-carboxytetrahydropterin synthase: queD (BW21_67).
6) 6-Carboxy-5,6,7,8-tetrahydropterin => 7-Carboxy-7-carbaguanine. 6-Carboxy-5,6,7,8-tetrahydropterin <=> 7-Carboxy-7-carbaguanine + Ammonia (R10002, EC 4.3.99.3). Catalysed by 7-carboxy-7-deazaguanine synthase: BW21_68.
7) 7-Carboxy-7-carbaguanine => 7-Cyano-7-carbaguanine. 2 ATP + Ammonia + 7-Carboxy-7-carbaguanine <=> 2 AMP + 2 Diphosphate + 7-Cyano-7-carbaguanine (R09978, EC 6.3.4.20). Catalysed by 7-cyano-7-deazaguanine synthase: queC (BW21_69).
8) 7-Cyano-7-carbaguanine => 7-Aminomethyl-7-carbaguanine. 7-Aminomethyl-7-carbaguanine + 2 NADP+ <=> 7-Cyano-7-carbaguanine + 2 NADPH + 2 H+ (R07605, EC 1.7.1.13). Catalysed by 7-cyano-7-deazaguanine reductase: queF (BW21_3305).

Reaction sequence 3
1) GTP => (8S)-3',8-Cyclo-7,8-dihydroguanosine 5'-triphosphate. GTP + S-Adenosyl-L-methionine + Reduced acceptor <=> (8S)-3',8-Cyclo-7,8-dihydroguanosine 5'-triphosphate + 5'-Deoxyadenosine + L-Methionine + Acceptor (R09394, EC 4.1.99.22). Catalysed by GTP 3',8-cyclase: moaA (BW21_1324).
2) (8S)-3',8-Cyclo-7,8-dihydroguanosine 5'-triphosphate => Precursor Z. (8S)-3',8-Cyclo-7,8-dihydroguanosine 5'-triphosphate + H2O <=> Precursor Z + Diphosphate (R11372, EC 4.6.1.17). Catalysed by cyclic pyranopterin monophosphate synthase: moaC (BW21_3176).
3) Precursor Z => Molybdopterin. Precursor Z + 2 Thiocarboxy-[sulfur-carrier protein] <=> Molybdopterin + 2 Sulfur-carrier protein (R09395, EC 2.8.1.12). Catalysed by molybdopterin synthase catalytic subunit: BW21_1779.
4) Molybdopterin => Adenylated molybdopterin. ATP + Molybdopterin <=> Diphosphate + Adenylated molybdopterin (R09726, EC 2.7.7.75). Catalysed by molybdopterin adenylyltransferase: BW21_1290.
5) Adenylated molybdopterin => Molybdoenzyme molybdenum cofactor. Adenylated molybdopterin + Molybdate <=> Molybdoenzyme molybdenum cofactor + AMP + H2O (R09735, EC 2.10.1.1). Catalysed by molybdopterin molybdotransferase: BW21_1322, BW21_1777.

Further reactions
GTP => 2,5-Diamino-6-(5-phospho-D-ribosylamino)pyrimidin-4(3H)-one. GTP + 4 H2O <=> Formate + 2,5-Diamino-6-(5-phospho-D-ribosylamino)pyrimidin-4(3H)-one + 2 Orthophosphate (R00425, EC 3.5.4.25). Catalysed by GTP cyclohydrolase II: ribA (BW21_5390), BW21_5635; 3,4-dihydroxy 2-butanone 4-phosphate synthase / GTP cyclohydrolase II: ribB (BW21_1092).
7,8-Dihydroneopterin 3'-triphosphate => 6-Pyruvoyltetrahydropterin. 7,8-Dihydroneopterin 3'-triphosphate <=> 6-Pyruvoyltetrahydropterin + Triphosphate (R04286, EC 4.2.3.12). Catalysed by 6-pyruvoyltetrahydropterin/6-carboxytetrahydropterin synthase: queD.
7,8-Dihydroneopterin => 7,8-Dihydroxanthopterin. 7,8-Dihydroneopterin + Oxygen <=> 7,8-Dihydroxanthopterin + Formate + Glycolaldehyde (R11037, EC 1.13.11.81). Catalysed by 7,8-dihydroneopterin aldolase/epimerase/oxygenase: BW21_3565, BW21_5865.
7,8-Dihydroneopterin <=> 7,8-Dihydromonapterin (R11073, EC 5.1.99.8). Catalysed by 7,8-dihydroneopterin aldolase/epimerase/oxygenase: BW21_3565, BW21_5865.
Dihydrofolate <=> Folate. Dihydrofolate + NAD+ <=> Folate + NADH + H+ (R02235, EC 1.5.1.3). Catalysed by dihydrofolate reductase: BW21_1293.
Folate => Tetrahydrofolate. Tetrahydrofolate + 2 NAD+ <=> Folate + 2 NADH + 2 H+ (R00937, EC 1.5.1.3). Catalysed by dihydrofolate reductase: BW21_1293.
Tetrahydrofolate <=> THF-L-glutamate. ATP + Tetrahydrofolate + L-Glutamate <=> ADP + Orthophosphate + THF-L-glutamate (R00942, EC 6.3.2.17). Catalysed by dihydrofolate synthase / folylpolyglutamate synthase: folC.
Folate => Tetrahydrofolate. Tetrahydrofolate + 2 NADP+ <=> Folate + 2 NADPH + 2 H+ (R00940, EC 1.5.1.3). Catalysed by dihydrofolate reductase: BW21_1293.
Dihydrofolate <=> Folate. Dihydrofolate + NADP+ <=> Folate + NADPH + H+ (R02236, EC 1.5.1.3). Catalysed by dihydrofolate reductase: BW21_1293.
Tetrahydrobiopterin => 4a-Hydroxytetrahydrobiopterin. L-Phenylalanine + Tetrahydrobiopterin + Oxygen <=> L-Tyrosine + 4a-Hydroxytetrahydrobiopterin (R07211, EC 1.14.16.1). Catalysed by phenylalanine-4-hydroxylase: phhA (BW21_207).
4a-Hydroxytetrahydrobiopterin => Dihydrobiopterin. 4a-Hydroxytetrahydrobiopterin <=> Dihydrobiopterin + H2O (R04734, EC 4.2.1.96). Catalysed by 4a-hydroxytetrahydrobiopterin dehydratase: BW21_206.
7,8-Dihydrobiopterin => Tetrahydrobiopterin. Tetrahydrobiopterin + NADP+ <=> 7,8-Dihydrobiopterin + NADPH + H+ (R11765, EC 1.5.1.3). Catalysed by dihydrofolate reductase: BW21_1293.
Molybdoenzyme molybdenum cofactor => Guanylyl molybdenum cofactor. Molybdoenzyme molybdenum cofactor + GTP <=> Guanylyl molybdenum cofactor + Diphosphate (R11581, EC 2.7.7.77). Catalysed by molybdenum cofactor guanylyltransferase: mobA (BW21_1323).
Molybdoenzyme molybdenum cofactor => Cytidylyl molybdenum cofactor. Molybdoenzyme molybdenum cofactor + CTP <=> Cytidylyl molybdenum cofactor + Diphosphate (R11582, EC 2.7.7.76). Catalysed by molybdenum cofactor cytidylyltransferase: BW21_5689.
Chorismate => 4-Amino-4-deoxychorismate. Chorismate + L-Glutamine <=> 4-Amino-4-deoxychorismate + L-Glutamate (R01716, EC 2.6.1.85). Catalysed by para-aminobenzoate synthetase / 4-amino-4-deoxychorismate lyase: pabB (BW21_877).
4-Amino-4-deoxychorismate => 4-Aminobenzoate. 4-Amino-4-deoxychorismate <=> 4-Aminobenzoate + Pyruvate (R05553, EC 4.1.3.38). Catalysed by para-aminobenzoate synthetase / 4-amino-4-deoxychorismate lyase: pabB.
THF-polyglutamate <=> THF-polyglutamate. ATP + THF-polyglutamate(n) + L-Glutamate <=> ADP + Orthophosphate + THF-polyglutamate(n+1) (R04241, EC 6.3.2.17). Catalysed by dihydrofolate synthase / folylpolyglutamate synthase: folC.

Compounds on the reference map, across all species
GTP; Tetrahydrofolate; 5-Phospho-alpha-D-ribose 1-diphosphate; 4-Hydroxybenzoate; Chorismate; Glycolaldehyde; Dihydrobiopterin; Tetrahydrobiopterin; Dihydrofolate; Folate; 4-Aminobenzoate; Sepiapterin; Dihydropteroate; 5,6,7,8-Tetrahydromethanopterin; 6-(Hydroxymethyl)-7,8-dihydropterin; 2,5-Diamino-6-(5-phospho-D-ribosylamino)pyrimidin-4(3H)-one; Pyrimidodiazepine; 7,8-Dihydrobiopterin; THF-polyglutamate; 6-Pyruvoyltetrahydropterin; 6-Lactoyl-5,6,7,8-tetrahydropterin; 6-Hydroxymethyl-7,8-dihydropterin diphosphate; 7,8-Dihydroneopterin; 7,8-Dihydroneopterin 3'-triphosphate; Formamidopyrimidine nucleoside triphosphate; 2,5-Diaminopyrimidine nucleoside triphosphate; Molybdopterin; Dihydroneopterin phosphate; Neopterin; 7,8-Dihydromethanopterin; 2,5-Diamino-6-(5'-triphosphoryl-3',4'-trihydroxy-2'-oxopentyl)-amino-4-oxopyrimidine; Biopterin; THF-L-glutamate; 4-Amino-4-deoxychorismate; 4a-Hydroxytetrahydrobiopterin; 7-Cyano-7-carbaguanine; 7-Aminomethyl-7-carbaguanine; Molybdoenzyme molybdenum cofactor; Precursor Z; Tetrahydrosarcinapterin; Adenylated molybdopterin; Guanylyl molybdenum cofactor; 6-Carboxy-5,6,7,8-tetrahydropterin; 7-Carboxy-7-carbaguanine; L-threo-Tetrahydrobiopterin; 4-(beta-D-Ribofuranosyl)aniline 5'-phosphate; N-[(7,8-Dihydropterin-6-yl)methyl]-4-(beta-D-ribofuranosyl)aniline 5'-phosphate; 7,8-Dihydroneopterin 2'-phosphate; 7,8-Dihydroneopterin 2',3'-cyclic phosphate; 5,6,7,8-Tetrahydromonapterin; 7,8-Dihydromonapterin; 7,8-Dihydroxanthopterin; 7,8-Dihydromonapterin 3'-triphosphate; 4-(beta-D-Ribofuranosyl)phenol 5'-phosphate; (8S)-3',8-Cyclo-7,8-dihydroguanosine 5'-triphosphate; Cytidylyl molybdenum cofactor; Thio-molybdenum cofactor; 6-(1'-Hydroxy-2'-oxopropyl)-tetrahydropterin

Name of this pathway: Folate biosynthesis - Burkholderia humptydooensis 2002721687
KEGG pathway bul00790
Class: Metabolism > Metabolism of cofactors and vitamins

Modules complete in this genome
Tetrahydrofolate biosynthesis, GTP => THF (M00126)
Molybdenum cofactor biosynthesis, GTP => molybdenum cofactor (M00880)
PreQ1 biosynthesis, GTP => 7-Aminomethyl-7-deazaguanine (M00988)

Related pathways
Purine metabolism; Benzoate degradation; Phenylalanine, tyrosine and tryptophan biosynthesis; One carbon pool by folate; Methane metabolism
